Carbon metabolism - Bombus bifarius (two-form bumblebee)
KEGG pathway bbif01200
Organism: Bombus bifarius (two-form bumblebee) (Eukaryotes > Animals > Insects > Hymenoptera)
Projected from a reference pathway through KEGG orthologs, so not all of it need apply to this organism.
Class: Pathway map

## Pentose phosphate pathway (Pentose phosphate cycle) (module M00004, complete in this genome)
1) beta-D-Glucose 6-phosphate => D-Glucono-1,5-lactone 6-phosphate. beta-D-Glucose 6-phosphate + NADP+ <=> D-Glucono-1,5-lactone 6-phosphate + NADPH + H+ (R02736, EC 1.1.1.363, 1.1.1.49). Catalysed by glucose-6-phosphate 1-dehydrogenase: Zw (117206744). Alternatively: beta-D-Glucose 6-phosphate + NAD+ <=> D-Glucono-1,5-lactone 6-phosphate + NADH + H+ (R10907, EC 1.1.1.363). Catalysed by glucose-6-phosphate 1-dehydrogenase: Zw.
2) D-Glucono-1,5-lactone 6-phosphate => 6-Phospho-D-gluconate. D-Glucono-1,5-lactone 6-phosphate + H2O <=> 6-Phospho-D-gluconate (R02035, EC 3.1.1.31). Catalysed by 6-phosphogluconolactonase: Pgls (117208975).
3) 6-Phospho-D-gluconate => D-Ribulose 5-phosphate. 6-Phospho-D-gluconate + NADP+ <=> D-Ribulose 5-phosphate + CO2 + NADPH + H+ (R01528, EC 1.1.1.44). Catalysed by 6-phosphogluconate dehydrogenase: Pgd (117210090). Alternatively: 6-Phospho-D-gluconate + NAD+ <=> D-Ribulose 5-phosphate + CO2 + NADH + H+ (R10221, EC 1.1.1.343). Catalysed by 6-phosphogluconate dehydrogenase: Pgd.
4) D-Ribulose 5-phosphate <=> D-Xylulose 5-phosphate (R01529, EC 5.1.3.1). Catalysed by ribulose-phosphate 3-epimerase: Rpe (117210804).
5) From the product of step 3: D-Ribulose 5-phosphate <=> D-Ribose 5-phosphate. D-Ribose 5-phosphate <=> D-Ribulose 5-phosphate (R01056, EC 5.3.1.6). Catalysed by ribose 5-phosphate isomerase A: Rpi (117214762).
6) D-Ribose 5-phosphate + D-Xylulose 5-phosphate <=> Sedoheptulose 7-phosphate + D-Glyceraldehyde 3-phosphate. Sedoheptulose 7-phosphate + D-Glyceraldehyde 3-phosphate <=> D-Ribose 5-phosphate + D-Xylulose 5-phosphate (R01641, EC 2.2.1.1). Catalysed by transketolase: 117208324.
7) Sedoheptulose 7-phosphate + D-Glyceraldehyde 3-phosphate <=> D-Erythrose 4-phosphate + D-Fructose 6-phosphate (R08575, EC 2.2.1.2). Catalysed by transaldolase: Taldo (117213578).
8) D-Erythrose 4-phosphate + D-Xylulose 5-phosphate <=> D-Fructose 6-phosphate + D-Glyceraldehyde 3-phosphate. D-Fructose 6-phosphate + D-Glyceraldehyde 3-phosphate <=> D-Erythrose 4-phosphate + D-Xylulose 5-phosphate (R01067, EC 2.2.1.1). Catalysed by transketolase: 117208324.
9) D-Fructose 6-phosphate <=> alpha-D-Glucose 6-phosphate. alpha-D-Glucose 6-phosphate <=> D-Fructose 6-phosphate (R13199, EC 5.3.1.9). Catalysed by glucose-6-phosphate isomerase: Pgi (117213608).
10) alpha-D-Glucose 6-phosphate <=> beta-D-Glucose 6-phosphate (R02739, EC 5.3.1.9). Catalysed by glucose-6-phosphate isomerase: Pgi.

## Glycolysis (Embden-Meyerhof pathway), glucose => pyruvate (module M00001, complete in this genome)
1) alpha-D-Glucose => alpha-D-Glucose 6-phosphate. ATP + alpha-D-Glucose <=> ADP + alpha-D-Glucose 6-phosphate (R01786, EC 2.7.1.1). Catalysed by hexokinase: 117204277, Hex-A (117205788). Alternatively: alpha-D-Glucose + ADP <=> alpha-D-Glucose 6-phosphate + AMP (R09085, EC 2.7.1.147). Catalysed by ADP-dependent glucokinase: 117214104.
2) alpha-D-Glucose 6-phosphate <=> D-Fructose 6-phosphate. Reaction R13199 (Pgi), as in step 9 of module M00004.
3) D-Fructose 6-phosphate => D-Fructose 1,6-bisphosphate. ATP + D-Fructose 6-phosphate <=> ADP + D-Fructose 1,6-bisphosphate (R00756, EC 2.7.1.11). Catalysed by 6-phosphofructokinase 1: Pfk (117209342).
4) D-Fructose 1,6-bisphosphate <=> Glycerone phosphate + D-Glyceraldehyde 3-phosphate (R01068, EC 4.1.2.13). Catalysed by fructose-bisphosphate aldolase, class I: Ald1 (117205498), 117205501.
5) Glycerone phosphate <=> D-Glyceraldehyde 3-phosphate. D-Glyceraldehyde 3-phosphate <=> Glycerone phosphate (R01015, EC 5.3.1.1). Catalysed by triosephosphate isomerase (TIM): Tpi (117206379).
6) D-Glyceraldehyde 3-phosphate <=> 3-Phospho-D-glyceroyl phosphate. D-Glyceraldehyde 3-phosphate + Orthophosphate + NAD+ <=> 3-Phospho-D-glyceroyl phosphate + NADH + H+ (R01061, EC 1.2.1.12). Catalysed by glyceraldehyde 3-phosphate dehydrogenase (phosphorylating): 117205254, 117205306.
7) 3-Phospho-D-glyceroyl phosphate <=> 3-Phospho-D-glycerate. ATP + 3-Phospho-D-glycerate <=> ADP + 3-Phospho-D-glyceroyl phosphate (R01512, EC 2.7.2.3). Catalysed by phosphoglycerate kinase: Pgk (117212640).
8) 3-Phospho-D-glycerate <=> 2-Phospho-D-glycerate. 2-Phospho-D-glycerate <=> 3-Phospho-D-glycerate (R01518, EC 5.4.2.11). Catalysed by 2,3-bisphosphoglycerate-dependent phosphoglycerate mutase: Pglym78 (117205532).
9) 2-Phospho-D-glycerate <=> Phosphoenolpyruvate. 2-Phospho-D-glycerate <=> Phosphoenolpyruvate + H2O (R00658, EC 4.2.1.11). Catalysed by enolase 1/2/3: 117210309, Eno (117213525).
10) Phosphoenolpyruvate => Pyruvate. ATP + Pyruvate <=> ADP + Phosphoenolpyruvate (R00200, EC 2.7.1.40). Catalysed by pyruvate kinase: 117204060, 117204061.

## Citrate cycle (TCA cycle, Krebs cycle) (module M00009, complete in this genome)
1) Acetyl-CoA + Oxaloacetate <=> Citrate. Citrate + CoA <=> Acetyl-CoA + H2O + Oxaloacetate (R00351, EC 2.3.3.1). Catalysed by citrate synthase: 117205515, 117210091, 117210092.
2) Citrate => Isocitrate. Citrate <=> cis-Aconitate + H2O (R01325, EC 4.2.1.3). Catalysed by aconitate hydratase: 117205525, 117217285. Then: Isocitrate <=> cis-Aconitate + H2O (R01900, EC 4.2.1.3). Catalysed by aconitate hydratase: 117205525, 117217285. Alternatively: Citrate <=> Isocitrate (R01324, EC 4.2.1.3). Catalysed by aconitate hydratase: 117205525, 117217285.
3) Isocitrate => 2-Oxoglutarate. Isocitrate + NADP+ <=> Oxalosuccinate + NADPH + H+ (R01899, EC 1.1.1.42). Catalysed by isocitrate dehydrogenase: Idh (117214022). Then: Oxalosuccinate <=> 2-Oxoglutarate + CO2 (R00268, EC 1.1.1.42). Catalysed by isocitrate dehydrogenase: Idh. Alternatively: Isocitrate + NADP+ <=> 2-Oxoglutarate + CO2 + NADPH + H+ (R00267, EC 1.1.1.42). Catalysed by isocitrate dehydrogenase: Idh. Alternatively: Isocitrate + NAD+ <=> 2-Oxoglutarate + CO2 + NADH + H+ (R00709, EC 1.1.1.41). Catalysed by isocitrate dehydrogenase (NAD+): Idh3b (117210962), Idh3a (117214719).
4) 2-Oxoglutarate + Enzyme N6-(lipoyl)lysine => [Dihydrolipoyllysine-residue succinyltransferase] S-succinyldihydrolipoyllysine. 2-Oxoglutarate + Thiamin diphosphate <=> 3-Carboxy-1-hydroxypropyl-ThPP + CO2 (R00621, EC 1.2.4.2). Catalysed by 2-oxoglutarate dehydrogenase E1 component: Nc73EF (117209391), 117212054. Then: 3-Carboxy-1-hydroxypropyl-ThPP + Enzyme N6-(lipoyl)lysine <=> [Dihydrolipoyllysine-residue succinyltransferase] S-succinyldihydrolipoyllysine + Thiamin diphosphate (R03316, EC 1.2.4.2). Catalysed by 2-oxoglutarate dehydrogenase E1 component: Nc73EF, 117212054. Alternatively: 2-Oxoglutarate + Enzyme N6-(lipoyl)lysine <=> [Dihydrolipoyllysine-residue succinyltransferase] S-succinyldihydrolipoyllysine + CO2 (R01700, EC 1.2.4.2). Catalysed by 2-oxoglutarate dehydrogenase E1 component: Nc73EF, 117212054.
5) [Dihydrolipoyllysine-residue succinyltransferase] S-succinyldihydrolipoyllysine => Succinyl-CoA + Enzyme N6-(dihydrolipoyl)lysine. Succinyl-CoA + Enzyme N6-(dihydrolipoyl)lysine <=> CoA + [Dihydrolipoyllysine-residue succinyltransferase] S-succinyldihydrolipoyllysine (R02570, EC 2.3.1.61). Catalysed by 2-oxoglutarate dehydrogenase E2 component (dihydrolipoamide succinyltransferase): 117213076.
6) Enzyme N6-(dihydrolipoyl)lysine => Enzyme N6-(lipoyl)lysine. Enzyme N6-(dihydrolipoyl)lysine + NAD+ <=> Enzyme N6-(lipoyl)lysine + NADH + H+ (R07618, EC 1.8.1.4). Catalysed by dihydrolipoyl dehydrogenase: 117210034.
7) Succinyl-CoA <=> Succinate. GTP + Succinate + CoA <=> GDP + Orthophosphate + Succinyl-CoA (R00432, EC 6.2.1.4). Catalysed by succinyl-CoA synthetase alpha subunit: Scsalpha1 (117208683); succinyl-CoA synthetase beta subunit: 117205604, 117205605. Alternatively: ITP + Succinate + CoA <=> IDP + Orthophosphate + Succinyl-CoA (R00727, EC 6.2.1.4). Catalysed by succinyl-CoA synthetase alpha subunit: Scsalpha1; succinyl-CoA synthetase beta subunit: 117205604, 117205605.
8) Succinate <=> Fumarate. Quinone + Succinate <=> Hydroquinone + Fumarate (R02164, EC 1.3.5.1). Catalysed by succinate dehydrogenase (ubiquinone) flavoprotein subunit: SdhA (117210604), 117210605; succinate dehydrogenase (ubiquinone) iron-sulfur subunit: 117206185, SdhB (117209161); succinate dehydrogenase (ubiquinone) cytochrome b560 subunit: 117205925; succinate dehydrogenase (ubiquinone) membrane anchor subunit: SdhD (117206327).
9) Fumarate <=> (S)-Malate. (S)-Malate <=> Fumarate + H2O (R01082, EC 4.2.1.2). Catalysed by fumarate hydratase, class II: 117214324.
10) (S)-Malate <=> Oxaloacetate. (S)-Malate + NAD+ <=> Oxaloacetate + NADH + H+ (R00342, EC 1.1.1.37). Catalysed by malate dehydrogenase: Mdh1 (117204278), 117216838; malate dehydrogenase: 117215868, 117216424, Mdh2 (117216677).

## Malonate semialdehyde pathway, propanoyl-CoA => acetyl-CoA (module M00013, complete in this genome)
1) Propanoyl-CoA => Propenoyl-CoA. Electron-transferring flavoprotein + Propanoyl-CoA <=> Reduced electron-transferring flavoprotein + Propenoyl-CoA (R04432, EC 1.3.8.1). Catalysed by butyryl-CoA dehydrogenase: Arc42 (117212232). Alternatively: Propanoyl-CoA + Oxygen <=> Propenoyl-CoA + Hydrogen peroxide (R12356, EC 1.3.3.6). Catalysed by acyl-CoA oxidase: 117205742, 117205743, 117205744, 117212094.
2) Propenoyl-CoA => 3-Hydroxypropionyl-CoA. 3-Hydroxypropionyl-CoA <=> Propenoyl-CoA + H2O (R03045, EC 4.2.1.17). Catalysed by enoyl-CoA hydratase: Echs1 (117216927).
3) 3-Hydroxypropionyl-CoA => 3-Hydroxypropanoate. 3-Hydroxypropanoate + CoA <=> 3-Hydroxypropionyl-CoA + H2O (R03158, EC 3.1.2.4). Catalysed by 3-hydroxyisobutyryl-CoA hydrolase: Hibch (117208849).
4) 3-Hydroxypropanoate => 3-Oxopropanoate. 3-Hydroxypropanoate + NAD+ <=> 3-Oxopropanoate + NADH + H+ (R01608, EC 1.1.1.59). Catalysed by 3-hydroxyisobutyrate/3-hydroxypropionate dehydrogenase: 117215875.
5) 3-Oxopropanoate => Acetyl-CoA. 3-Oxopropanoate + CoA + NAD+ <=> Acetyl-CoA + CO2 + NADH + H+ (R00705, EC 1.2.1.18, 1.2.1.27). Catalysed by malonate-semialdehyde dehydrogenase (acetylating) / methylmalonate-semialdehyde dehydrogenase: 117213477. Alternatively: 3-Oxopropanoate + CoA + NADP+ <=> Acetyl-CoA + CO2 + NADPH + H+ (R00706, EC 1.2.1.18). Catalysed by malonate-semialdehyde dehydrogenase (acetylating) / methylmalonate-semialdehyde dehydrogenase: 117213477.

## Glycine cleavage system (module M00621, complete in this genome)
1) Glycine + Lipoylprotein <=> [Protein]-S8-aminomethyldihydrolipoyllysine + CO2 (R03425, EC 1.4.4.2). Catalysed by glycine cleavage system P protein (glycine dehydrogenase): 117216970.
2) [Protein]-S8-aminomethyldihydrolipoyllysine + Tetrahydrofolate <=> Dihydrolipoylprotein + 5,10-Methylenetetrahydrofolate + Ammonia (R04125, EC 2.1.2.10). Catalysed by glycine cleavage system T protein (aminomethyltransferase): 117205790.
3) Dihydrolipoylprotein => Lipoylprotein. Dihydrolipoylprotein + NAD+ <=> Lipoylprotein + NADH + H+ (R03815, EC 1.8.1.4). Catalysed by dihydrolipoyl dehydrogenase: 117210034.
4) From the substrate of step 2: Glycine + Tetrahydrofolate => Ammonia + 5,10-Methylenetetrahydrofolate. Glycine + Tetrahydrofolate + NAD+ <=> 5,10-Methylenetetrahydrofolate + Ammonia + CO2 + NADH + H+ (R01221, EC 1.4.1.27). Catalysed by glycine cleavage system P protein (glycine dehydrogenase): 117216970; dihydrolipoyl dehydrogenase: 117210034; glycine cleavage system T protein (aminomethyltransferase): 117205790; glycine cleavage system H protein: ppl (117204540).

## Serine biosynthesis, glycerate-3P => serine (module M00020, complete in this genome)
1) 3-Phospho-D-glycerate => 3-Phosphonooxypyruvate. 3-Phospho-D-glycerate + NAD+ <=> 3-Phosphonooxypyruvate + NADH + H+ (R01513, EC 1.1.1.95). Catalysed by D-3-phosphoglycerate dehydrogenase / 2-oxoglutarate reductase: 117216872.
2) 3-Phosphonooxypyruvate => O-Phospho-L-serine. O-Phospho-L-serine + 2-Oxoglutarate <=> 3-Phosphonooxypyruvate + L-Glutamate (R04173, EC 2.6.1.52). Catalysed by phosphoserine aminotransferase: 117208692.
3) O-Phospho-L-serine => L-Serine. O-Phospho-L-serine + H2O <=> L-Serine + Orthophosphate (R00582, EC 3.1.3.3). Catalysed by phosphoserine phosphatase: aay (117211728).

## Reductive pentose phosphate cycle (Calvin cycle) (module M00165, partly present)
1) CO2 + D-Ribulose 1,5-bisphosphate => 3-Phospho-D-glycerate. Reaction R00024. No gene is listed for this step.
2) 3-Phospho-D-glycerate <=> 3-Phospho-D-glyceroyl phosphate. Reaction R01512 (Pgk), as in step 7 of module M00001.
3) 3-Phospho-D-glyceroyl phosphate <=> D-Glyceraldehyde 3-phosphate. Reaction R01061 (117205254, 117205306), as in step 6 of module M00001.
4) D-Glyceraldehyde 3-phosphate <=> Glycerone phosphate. Reaction R01015 (Tpi), as in step 5 of module M00001.
5) D-Glyceraldehyde 3-phosphate + Glycerone phosphate <=> D-Fructose 1,6-bisphosphate. Reaction R01068 (Ald1, 117205501), as in step 4 of module M00001.
6) D-Fructose 1,6-bisphosphate => D-Fructose 6-phosphate. D-Fructose 1,6-bisphosphate + H2O <=> D-Fructose 6-phosphate + Orthophosphate (R00762, EC 3.1.3.11). Catalysed by fructose-1,6-bisphosphatase I: fbp (117211955).
7) D-Fructose 6-phosphate + D-Glyceraldehyde 3-phosphate <=> D-Erythrose 4-phosphate + D-Xylulose 5-phosphate. Reaction R01067 (117208324), as in step 8 of module M00004.
8) D-Erythrose 4-phosphate + Glycerone phosphate => Sedoheptulose 1,7-bisphosphate. Sedoheptulose 1,7-bisphosphate <=> Glycerone phosphate + D-Erythrose 4-phosphate (R01829, EC 4.1.2.13). Catalysed by fructose-bisphosphate aldolase, class I: Ald1, 117205501.
9) From the product of step 7: D-Erythrose 4-phosphate + D-Fructose 6-phosphate <=> Sedoheptulose 7-phosphate + D-Glyceraldehyde 3-phosphate. Reaction R08575 (Taldo), as in step 7 of module M00004.
10) From the product of step 8: Sedoheptulose 1,7-bisphosphate => Sedoheptulose 7-phosphate. Reaction R01845. No gene is listed for this step.
11) Sedoheptulose 7-phosphate + D-Glyceraldehyde 3-phosphate <=> D-Ribose 5-phosphate + D-Xylulose 5-phosphate. Reaction R01641 (117208324), as in step 6 of module M00004.
12) D-Ribose 5-phosphate <=> D-Ribulose 5-phosphate. Reaction R01056 (Rpi), as in step 5 of module M00004.
13) From the product of step 11: D-Xylulose 5-phosphate <=> D-Ribulose 5-phosphate. Reaction R01529 (Rpe), as in step 4 of module M00004.
14) D-Ribulose 5-phosphate => D-Ribulose 1,5-bisphosphate. Reaction R01523. No gene is listed for this step.

## Photorespiration (module M00532, partly present)
1) D-Ribulose 1,5-bisphosphate => 2-Phosphoglycolate + 3-Phospho-D-glycerate. Reaction R03140. No gene is listed for this step.
2) 2-Phosphoglycolate => Glycolate. 2-Phosphoglycolate + H2O <=> Glycolate + Orthophosphate (R01334, EC 3.1.3.18). Catalysed by phosphoglycolate phosphatase: 117213813.
3) Glycolate + Oxygen <=> Glyoxylate + Hydrogen peroxide (R00475, EC 1.1.3.15). Catalysed by (S)-2-hydroxy-acid oxidase: Hao (117205361).
4) Hydrogen peroxide => Oxygen. 2 Hydrogen peroxide <=> Oxygen + 2 H2O (R00009, EC 1.11.1.6). Catalysed by catalase: Cat (117214735).
5) From the product of step 3: Glyoxylate + L-Glutamate => 2-Oxoglutarate + Glycine. Glycine + 2-Oxoglutarate <=> Glyoxylate + L-Glutamate (R00372, EC 2.6.1.44). Catalysed by alanine-glyoxylate transaminase / (R)-3-amino-2-methylpropionate-pyruvate transaminase: 117214042; alanine-glyoxylate transaminase / serine-glyoxylate transaminase / serine-pyruvate transaminase: Agxt (117208949).
  Alternative to step 5: Glyoxylate => Glycine. L-Alanine + Glyoxylate <=> Pyruvate + Glycine (R00369, EC 2.6.1.44). Catalysed by alanine-glyoxylate transaminase / (R)-3-amino-2-methylpropionate-pyruvate transaminase: 117214042; alanine-glyoxylate transaminase / serine-glyoxylate transaminase / serine-pyruvate transaminase: Agxt.
6) Glycine => L-Serine. 5,10-Methylenetetrahydrofolate + Glycine + H2O <=> Tetrahydrofolate + L-Serine (R00945, EC 2.1.2.1). Catalysed by glycine hydroxymethyltransferase: Shmt (117214531).
7) L-Serine + Glyoxylate <=> Hydroxypyruvate + Glycine (R00588, EC 2.6.1.45). Catalysed by alanine-glyoxylate transaminase / serine-glyoxylate transaminase / serine-pyruvate transaminase: Agxt.
8) Hydroxypyruvate => D-Glycerate. Reaction R01388 or R01392. No gene is listed for this step.
9) D-Glycerate => 3-Phospho-D-glycerate. Reaction R01514. No gene is listed for this step.
10) From the product of step 7: Glycine => Ammonia. Reaction R01221 (117216970, 117210034, 117205790, ppl), as in step 4 of module M00621.

## Further reactions
  Crotonoyl-CoA <=> (S)-3-Hydroxybutanoyl-CoA. (S)-3-Hydroxybutanoyl-CoA <=> Crotonoyl-CoA + H2O (R03026, EC 4.2.1.17). Catalysed by enoyl-CoA hydratase: Echs1.
  Acetoacetyl-CoA <=> Acetyl-CoA. 2 Acetyl-CoA <=> CoA + Acetoacetyl-CoA (R00238, EC 2.3.1.9). Catalysed by acetyl-CoA C-acetyltransferase: Acat2 (117206845), Acat1 (117211556).
  Pyruvate => Oxaloacetate. ATP + Pyruvate + HCO3- <=> ADP + Orthophosphate + Oxaloacetate (R00344, EC 6.4.1.1). Catalysed by pyruvate carboxylase: PCB (117216623).
  D-Glycerate => 2-Phospho-D-glycerate. D-Glycerate + ATP <=> 2-Phospho-D-glycerate + ADP (R08572, EC 2.7.1.165). Catalysed by glycerate 2-kinase: 117204887, 117210315.
  Oxaloacetate <=> L-Aspartate. L-Aspartate + 2-Oxoglutarate <=> Oxaloacetate + L-Glutamate (R00355, EC 2.6.1.1). Catalysed by aspartate aminotransferase, cytoplasmic: Got1 (117205644); aspartate aminotransferase, mitochondrial: Got2 (117210710).
  Pyruvate <=> L-Alanine. L-Alanine + 2-Oxoglutarate <=> Pyruvate + L-Glutamate (R00258, EC 2.6.1.2). Catalysed by alanine transaminase: 117214260.
  Acetate => Acetyl-CoA. ATP + Acetate + CoA <=> AMP + Diphosphate + Acetyl-CoA (R00235, EC 6.2.1.1). Catalysed by acetyl-CoA synthetase: AcCoAS (117210308).
  Glycerone => Glycerone phosphate. ATP + Glycerone <=> ADP + Glycerone phosphate (R01011, EC 2.7.1.29). Catalysed by triose/dihydroxyacetone kinase / FAD-AMP lyase (cyclizing): 117213237.
  (S)-Malate <=> Pyruvate + CO2. (S)-Malate + NADP+ <=> Pyruvate + CO2 + NADPH + H+ (R00216, EC 1.1.1.40). Catalysed by malate dehydrogenase (oxaloacetate-decarboxylating)(NADP+): Men (117205673), 117208898.
  D-Ribose 5-phosphate <=> 5-Phospho-alpha-D-ribose 1-diphosphate. ATP + D-Ribose 5-phosphate <=> AMP + 5-Phospho-alpha-D-ribose 1-diphosphate (R01049, EC 2.7.6.1). Catalysed by ribose-phosphate pyrophosphokinase: Prps (117204519).
  2-Oxoglutarate <=> L-Glutamate. L-Glutamate + NADP+ + H2O <=> 2-Oxoglutarate + Ammonia + NADPH + H+ (R00248, EC 1.4.1.3). Catalysed by glutamate dehydrogenase (NAD(P)+): Gdh (117209480).
  Pyruvate => Acetyl-CoA. Pyruvate + CoA + NAD+ <=> Acetyl-CoA + CO2 + NADH + H+ (R00209, EC 1.2.1.104). Catalysed by pyruvate dehydrogenase E1 component subunit alpha: 117207668, 117210279; pyruvate dehydrogenase E1 component subunit beta: Pdhb (117208367); dihydrolipoyl dehydrogenase: 117210034; pyruvate dehydrogenase E2 component (dihydrolipoyllysine-residue acetyltransferase): 117211860, muc (117212584).
  Butanoyl-CoA => Crotonoyl-CoA. Butanoyl-CoA + FAD <=> FADH2 + Crotonoyl-CoA (R01175, EC 1.3.3.6, 1.3.8.1). Catalysed by acyl-CoA oxidase: 117205742, 117205743, 117205744, 117212094; butyryl-CoA dehydrogenase: Arc42.
  2-Oxoglutarate => Succinyl-CoA. 2-Oxoglutarate + CoA + NAD+ <=> Succinyl-CoA + CO2 + NADH + H+ (R08549, EC 1.2.1.105). Catalysed by 2-oxoglutarate dehydrogenase E1 component: Nc73EF, 117212054; dihydrolipoyl dehydrogenase: 117210034; 2-oxoglutarate dehydrogenase E2 component (dihydrolipoamide succinyltransferase): 117213076.
  alpha-D-Glucose 6-phosphate <=> beta-D-Fructose 6-phosphate (R02740, EC 5.3.1.9). Catalysed by glucose-6-phosphate isomerase: Pgi.
  L-Serine => Ammonia + Pyruvate. L-Serine <=> Pyruvate + Ammonia (R00220, EC 4.3.1.19). Catalysed by threonine dehydratase: Srr (117205044).
  Formaldehyde => Formate. S-Formylglutathione + H2O <=> Formate + Glutathione (R00527, EC 3.1.2.12). Catalysed by S-formylglutathione hydrolase: 117204826.
  Formaldehyde => Formate. S-(Hydroxymethyl)glutathione + NAD+ <=> S-Formylglutathione + NADH + H+ (R06983, EC 1.1.1.284). Catalysed by S-(hydroxymethyl)glutathione dehydrogenase / alcohol dehydrogenase: Fdh (117212188).
  D-Glucono-1,5-lactone => D-Gluconic acid. D-Glucono-1,5-lactone + H2O <=> D-Gluconic acid (R01519, EC 3.1.1.17). Catalysed by gluconolactonase: 117216866, 117216867.

## Modules complete in this genome
  Serine biosynthesis, glycerate-3P => serine (M00020)
  Citrate cycle, first carbon oxidation, oxaloacetate => 2-oxoglutarate (M00010)
  Citrate cycle, second carbon oxidation, 2-oxoglutarate => oxaloacetate (M00011)
  Glycolysis, core module involving three-carbon compounds (M00002)
  Pentose phosphate pathway (Pentose phosphate cycle) (M00004)
  PRPP biosynthesis, ribose-5P => PRPP (M00005)
  Pentose phosphate pathway, oxidative phase, glucose-6P => ribulose-5P (M00006)
  Glycolysis (Embden-Meyerhof pathway), glucose => pyruvate (M00001)
  Pentose phosphate pathway, non-oxidative phase, fructose-6P => ribose-5P (M00007)
  Citrate cycle (TCA cycle, Krebs cycle) (M00009)
  Malonate semialdehyde pathway, propanoyl-CoA => acetyl-CoA (M00013)
  Glycine cleavage system (M00621)
  Pyruvate oxidation, pyruvate => acetyl-CoA (M00307)
